Fructose and mannose metabolism in Magnetococcus sp. (strain MC-1)
Subsystem of Path2Models BMID000000140282, a genome-scale metabolic model of Magnetococcus sp. (strain MC-1). It holds 12 reactions and 10 genes.
The model assigns no subsystems; reactions are grouped by the KEGG pathway of their KEGG reaction, so a group may be only a fragment of its pathway. Arrows are two-way because the pipeline did not curate directions.

reaction | equation | compartment | EC | gene rule | PMID
MNXR2184_i: D-fructose-1,6-bisphosphate D-glyceraldehyde-3-phosphate-lyase (glycerone-phosphate-forming) | D-fructofuranose 1,6-bisphosphate(4-) <-> D-glyceraldehyde 3-phosphate + glycerone phosphate | intracellular | 4.1.2.13 | Mmc1_3218 | -
MNXR5115_i: D-glyceraldehyde-3-phosphate aldose-ketose-isomerase | glycerone phosphate <-> D-glyceraldehyde 3-phosphate | intracellular | 5.3.1.1 | Mmc1_1885 | -
MNXR2185_i: D-Fructose 1-phosphate D-glyceraldehyde-3-phosphate-lyase | D-glyceraldehyde + glycerone phosphate <-> D-fructofuranose 1-phosphate(2-) | intracellular | 4.1.2.13 | Mmc1_3218 | -
MNXR39694_i: ATP:D-fructose-6-phosphate 1-phosphotransferase | H(+) + D-fructofuranose 1,6-bisphosphate(4-) + ADP <-> ATP + beta-D-fructofuranose 6-phosphate(2-) | intracellular | 2.7.1.11 | Mmc1_1917 or Mmc1_3024 | -
MNXR35641_i: D-mannose-6-phosphate aldose-ketose-isomerase | beta-D-fructofuranose 6-phosphate(2-) <-> D-mannopyranose 6-phosphate(2-) | intracellular | 5.3.1.8 | Mmc1_0913 | -
MNXR4351_i: D-mannose 6-phosphate 1,6-phosphomutase | alpha-D-mannose 1-phosphate(2-) <-> D-mannopyranose 6-phosphate(2-) | intracellular | 5.4.2.8 | Mmc1_0332 | -
MNXR39683_i: D-Fructose-1,6-bisphosphate 1-phosphohydrolase | H2O + D-fructofuranose 1,6-bisphosphate(4-) <-> beta-D-fructofuranose 6-phosphate(2-) + phosphate | intracellular | 3.1.3.11 | Mmc1_1917 or Mmc1_3024 | -
MNXR39690_i: diphosphate:D-fructose-6-phosphate 1-phosphotransferase | H(+) + D-fructofuranose 1,6-bisphosphate(4-) + phosphate <-> diphosphate(3-) + beta-D-fructofuranose 6-phosphate(2-) | intracellular | 2.7.1.90 | Mmc1_1917 or Mmc1_3024 | -
MNXR3412_i: GTP:alpha-D-mannose-1-phosphate guanylyltransferase | H(+) + GTP + alpha-D-mannose 1-phosphate(2-) <-> diphosphate(3-) + GDP-alpha-D-mannose | intracellular | 2.7.7.13 | Mmc1_0913 or Mmc1_0963 | -
MNXR2783_i: GDP-mannose 4,6-hydro-lyase (GDP-4-dehydro-6-deoxy-D-mannose-forming) | H2O + GDP-4-dehydro-6-deoxy-alpha-D-mannose(2-) <-> GDP-alpha-D-mannose | intracellular | 4.2.1.47 | Mmc1_1429 or Mmc1_2435 | -
MNXR55693_i: GDP:D-mannose-1-phosphate guanylyltransferase | H(+) + GDP-alpha-D-mannose + phosphate <-> H(+) + GDP(2-) + alpha-D-mannose 1-phosphate(2-) | intracellular | 2.7.7.22 | Mmc1_0913 or Mmc1_0963 | -
MNXR2597_i: GDP-L-fucose:NADP+ 4-oxidoreductase (3,5-epimerizing) | H(+) + GDP-4-dehydro-6-deoxy-alpha-D-mannose(2-) + NADPH <-> GDP-beta-L-fucose(2-) + NADP(+) | intracellular | 1.1.1.271 | Mmc1_3315 | -